One subsystem of KBase model GCF_000026325.1, a genome-scale metabolic model of Escherichia coli UMN026: 17 reactions and 16 genes.
The model file names no subsystems; reactions are grouped by the subsystem or pathway that their identifiers have in BiGG, VMH, KEGG or MetaCyc, so a group may be only a fragment of its pathway.

1. acetyl-CoA:L-serine O-acetyltransferase, EC 2.3.1.30
   Acetyl-CoA + L-Serine → CoA + O-Acetyl-L-serine  (cytosol)
   Genes: ECUMN_4124
   KEGG R00586

2. O3-acetyl-L-serine:hydrogen-sulfide 2-amino-2-carboxyethyltransferase, EC 2.5.1.47, 2.5.1.65
   H2S + O-Acetyl-L-serine → Acetate + L-Cysteine  (cytosol)
   Genes: ECUMN_2736 or ECUMN_2742
   KEGG R00897

3. O-Acetyl-L-homoserine succinate-lyase (adding cysteine), EC 2.5.1.48
   L-Cysteine + O-Acetyl-L-homoserine ⇌ Acetate + H+ + Cystathionine  (cytosol)
   Genes: ECUMN_4469
   KEGG R03217

4. L-Cysteine hydrogen-sulfide-lyase (deaminating; pyruvate-forming), EC 4.1.99.1, 4.4.1.1, 4.4.1.28
   H2O + L-Cysteine → NH3 + Pyruvate + H+ + H2S  (cytosol)
   Genes: ECUMN_3492
   KEGG R00782

5. 5-Methyltetrahydropteroyltri-L-glutamate:L-homocysteine S-methyltransferase, EC 2.1.1.14
   Homocysteine + 5-Methyltetrahydropteroyltri-L-glutamate ⇌ L-Methionine + Tetrahydropteroyltri-L-glutamate  (cytosol)
   Genes: ECUMN_4355
   KEGG R04405

6. ATP:L-methionine S-adenosyltransferase, EC 2.5.1.6
   H2O + ATP + L-Methionine → Phosphate + PPi + S-Adenosyl-L-methionine + H+  (cytosol)
   Genes: ECUMN_3294
   KEGG R00177

7. S-adenosyl-L-methionine carboxy-lyase [(5-deoxy-5-adenosyl)(3-aminopropyl)methylsulfonium-forming], EC 4.1.1.50
   S-Adenosyl-L-methionine + H+ → CO2 + S-Adenosylmethioninamine  (cytosol)
   Genes: ECUMN_0117
   KEGG R00178

8. S-Adenosylmethioninamine:putrescine 3-aminopropyltransferase, EC 2.5.1.16
   Putrescine + S-Adenosylmethioninamine → H+ + 5-Methylthioadenosine + Spermidine  (cytosol)
   Genes: ECUMN_0118
   KEGG R01920

9. Methylthioadenosine methylthioribohydrolase, EC 3.2.2.16, 3.2.2.9
   H2O + 5-Methylthioadenosine ⇌ Adenine + 5-Methylthio-D-ribose  (cytosol)
   Genes: ECUMN_0157
   KEGG R01401

10. S-Adenosyl-L-homocysteine homocysteinylribohydrolase, EC 3.2.2.9
   H2O + S-Adenosyl-homocysteine ⇌ Adenine + S-Ribosylhomocysteine  (cytosol)
   Genes: ECUMN_0157
   KEGG R00194

11. ATP:S5-methyl-5-thio-D-ribose 1-phosphotransferase, EC 2.7.1.100
   ATP + 5-Methylthio-D-ribose ⇌ ADP + H+ + methylthioribose-1-phosphate  (cytosol)
   Genes: ECUMN_4889
   KEGG R04143

12. 5-Methylthio-5-deoxy-D-ribose-1-phosphate ketol-isomerase, EC 5.3.1.23
   methylthioribose-1-phosphate ⇌ methylthioribulose-1-phosphate  (cytosol)
   Genes: ECUMN_4890
   KEGG R04420

13. L-methionine:oxidized-thioredoxin S-oxidoreductase, EC 1.8.4.13, 1.8.4.14
   H2O + L-Methionine + trdox ⇌ L-Methionine S-oxide + trdrd  (cytosol)
   Genes: ECUMN_4755
   KEGG R02025

14. 2-keto-4-methylthiobutyrate transamination, EC 2.6.1.5, 2.6.1.57
   L-Glutamate + 4-methylthio 2-oxobutyrate ⇌ 2-Oxoglutarate + L-Methionine  (cytosol)
   Genes: ECUMN_0695
   KEGG R07396

15. 5-Methyltetrahydrofolate:L-homocysteine S-methyltransferase, EC 2.1.1.13
   Homocysteine + 5-Methyltetrahydrofolate ⇌ L-Methionine + Tetrahydrofolate  (cytosol)
   Genes: ECUMN_4545
   KEGG R00946

16. Succinyl-CoA:L-homoserine O-succinyltransferase, EC 2.3.1.46
   Succinyl-CoA + L-Homoserine → CoA + O-Succinyl-L-homoserine  (cytosol)
   Genes: ECUMN_4539
   KEGG R01777

17. O-Succinyl-L-homoserine succinate-lyase (deaminating; 2-oxobutanoate-forming), EC 2.5.1.48, 4.3.1.-
   H2O + O-Succinyl-L-homoserine → NH3 + Succinate + H+ + 2-Oxobutyrate  (cytosol)
   Genes: ECUMN_4469
   KEGG R00999

Subsystem: Cysteine and methionine metabolism